Streptomycin biosynthesis in Dehalococcoides sp. (strain BAV1)
Subsystem of Path2Models BMID000000141284, a genome-scale metabolic model of Dehalococcoides sp. (strain BAV1). It holds 3 reactions and 4 genes.
The model assigns no subsystems; reactions are grouped by the KEGG pathway of their KEGG reaction, so a group may be only a fragment of its pathway. Arrows are two-way because the pipeline did not curate directions.

reaction | equation | compartment | EC | gene rule | PMID
ATP:D-glucose 6-phosphotransferase | H(+) + beta-D-glucose 6-phosphate(2-) + ADP ⇌ ATP + D-glucopyranose | intracellular | 2.7.1.1, 2.7.1.2 | DehaBAV1_0046 | -
1D-myo-inositol-3-phosphate lyase (isomerizing) | beta-D-glucose 6-phosphate(2-) ⇌ 1D-myo-inositol 3-phosphate(2-) | intracellular | 5.5.1.4 | DehaBAV1_0870 or MetaCyc_GH6D_897_MONOMER | -
dTTP:alpha-D-glucose-1-phosphate thymidylyltransferase | H(+) + diphosphate(3-) + dTDP-alpha-D-glucose ⇌ H(+) + dTTP(3-) + alpha-D-glucose 1-phosphate(2-) | intracellular | 2.7.7.24, 2.7.7.33 | DehaBAV1_0506 | -

Genes: DehaBAV1_0046, DehaBAV1_0870, MetaCyc_GH6D_897_MONOMER, DehaBAV1_0506